# Fatty acid metabolism - Pseudodesulfovibrio piezophilus
KEGG pathway dpi01212
Organism: Pseudodesulfovibrio piezophilus (Prokaryotes > Bacteria > Thermodesulfobacteriota > Pseudodesulfovibrio)
Projected from a reference pathway through KEGG orthologs, so not all of it need apply to this organism.
Class: Pathway map

[Fatty acid biosynthesis, elongation (module M00083, complete in this genome)]
1. Acetyl-[acyl-carrier protein] + Malonyl-[acyl-carrier protein] => Acetoacetyl-[acp]. Acetyl-[acyl-carrier protein] + Malonyl-[acyl-carrier protein] <=> Acetoacetyl-[acp] + CO2 + Acyl-carrier protein (R04355, EC 2.3.1.179). Catalysed by 3-oxoacyl-[acyl-carrier-protein] synthase II: fabF (BN4_11609).
2. Acetoacetyl-[acp] => (3R)-3-Hydroxybutanoyl-[acyl-carrier protein]. (3R)-3-Hydroxybutanoyl-[acyl-carrier protein] + NADP+ <=> Acetoacetyl-[acp] + NADPH + H+ (R04533, EC 1.1.1.100). Catalysed by 3-oxoacyl-[acyl-carrier protein] reductase: fabG (BN4_11368), fabG (BN4_11611).
3. (3R)-3-Hydroxybutanoyl-[acyl-carrier protein] => But-2-enoyl-[acyl-carrier protein]. (3R)-3-Hydroxybutanoyl-[acyl-carrier protein] <=> But-2-enoyl-[acyl-carrier protein] + H2O (R04428, EC 4.2.1.59). Catalysed by 3-hydroxyacyl-[acyl-carrier-protein] dehydratase: fabZ (BN4_10202).
4. But-2-enoyl-[acyl-carrier protein] => Butyryl-[acp]. Butyryl-[acp] + NAD+ <=> But-2-enoyl-[acyl-carrier protein] + NADH + H+ (R04429, EC 1.3.1.9). Catalysed by enoyl-[acyl-carrier protein] reductase I: fabI (BN4_12149). Alternatively: Butyryl-[acp] + NADP+ <=> But-2-enoyl-[acyl-carrier protein] + NADPH + H+ (R04430, EC 1.3.1.10). Catalysed by enoyl-[acyl-carrier protein] reductase I: fabI.
5. Butyryl-[acp] + Malonyl-[acyl-carrier protein] => 3-Oxohexanoyl-[acp]. Butyryl-[acp] + Malonyl-[acyl-carrier protein] <=> 3-Oxohexanoyl-[acp] + CO2 + Acyl-carrier protein (R04952, EC 2.3.1.179). Catalysed by 3-oxoacyl-[acyl-carrier-protein] synthase II: fabF.
6. 3-Oxohexanoyl-[acp] => (3R)-3-Hydroxyhexanoyl-[acyl-carrier protein]. (3R)-3-Hydroxyhexanoyl-[acyl-carrier protein] + NADP+ <=> 3-Oxohexanoyl-[acp] + NADPH + H+ (R04953, EC 1.1.1.100). Catalysed by 3-oxoacyl-[acyl-carrier protein] reductase: fabG.
7. (3R)-3-Hydroxyhexanoyl-[acyl-carrier protein] => trans-Hex-2-enoyl-[acp]. (3R)-3-Hydroxyhexanoyl-[acyl-carrier protein] <=> trans-Hex-2-enoyl-[acp] + H2O (R04954, EC 4.2.1.59). Catalysed by 3-hydroxyacyl-[acyl-carrier-protein] dehydratase: fabZ.
8. trans-Hex-2-enoyl-[acp] => Hexanoyl-[acp]. Hexanoyl-[acp] + NAD+ <=> trans-Hex-2-enoyl-[acp] + NADH + H+ (R04955, EC 1.3.1.9). Catalysed by enoyl-[acyl-carrier protein] reductase I: fabI. Alternatively: Hexanoyl-[acp] + NADP+ <=> trans-Hex-2-enoyl-[acp] + NADPH + H+ (R04956, EC 1.3.1.10). Catalysed by enoyl-[acyl-carrier protein] reductase I: fabI.
9. Hexanoyl-[acp] + Malonyl-[acyl-carrier protein] => 3-Oxooctanoyl-[acp]. Hexanoyl-[acp] + Malonyl-[acyl-carrier protein] <=> 3-Oxooctanoyl-[acp] + CO2 + Acyl-carrier protein (R04957, EC 2.3.1.179). Catalysed by 3-oxoacyl-[acyl-carrier-protein] synthase II: fabF.
10. 3-Oxooctanoyl-[acp] => (3R)-3-Hydroxyoctanoyl-[acyl-carrier protein]. (3R)-3-Hydroxyoctanoyl-[acyl-carrier protein] + NADP+ <=> 3-Oxooctanoyl-[acp] + NADPH + H+ (R04536, EC 1.1.1.100). Catalysed by 3-oxoacyl-[acyl-carrier protein] reductase: fabG.
11. (3R)-3-Hydroxyoctanoyl-[acyl-carrier protein] => trans-Oct-2-enoyl-[acp]. (3R)-3-Hydroxyoctanoyl-[acyl-carrier protein] <=> trans-Oct-2-enoyl-[acp] + H2O (R04537, EC 4.2.1.59). Catalysed by 3-hydroxyacyl-[acyl-carrier-protein] dehydratase: fabZ.
12. trans-Oct-2-enoyl-[acp] => Octanoyl-[acp]. Octanoyl-[acp] + NAD+ <=> trans-Oct-2-enoyl-[acp] + NADH + H+ (R04958, EC 1.3.1.9). Catalysed by enoyl-[acyl-carrier protein] reductase I: fabI. Alternatively: Octanoyl-[acp] + NADP+ <=> trans-Oct-2-enoyl-[acp] + NADPH + H+ (R04959, EC 1.3.1.10). Catalysed by enoyl-[acyl-carrier protein] reductase I: fabI.
13. Octanoyl-[acp] + Malonyl-[acyl-carrier protein] => 3-Oxodecanoyl-[acp]. Octanoyl-[acp] + Malonyl-[acyl-carrier protein] <=> 3-Oxodecanoyl-[acp] + CO2 + Acyl-carrier protein (R04960, EC 2.3.1.179). Catalysed by 3-oxoacyl-[acyl-carrier-protein] synthase II: fabF.
14. 3-Oxodecanoyl-[acp] => (3R)-3-Hydroxydecanoyl-[acyl-carrier protein]. (3R)-3-Hydroxydecanoyl-[acyl-carrier protein] + NADP+ <=> 3-Oxodecanoyl-[acp] + NADPH (R04534, EC 1.1.1.100). Catalysed by 3-oxoacyl-[acyl-carrier protein] reductase: fabG.
15. (3R)-3-Hydroxydecanoyl-[acyl-carrier protein] => trans-Dec-2-enoyl-[acp]. (3R)-3-Hydroxydecanoyl-[acyl-carrier protein] <=> trans-Dec-2-enoyl-[acp] + H2O (R04535, EC 4.2.1.59). Catalysed by 3-hydroxyacyl-[acyl-carrier-protein] dehydratase: fabZ.
16. trans-Dec-2-enoyl-[acp] => Decanoyl-[acp]. Decanoyl-[acp] + NAD+ <=> trans-Dec-2-enoyl-[acp] + NADH + H+ (R04961, EC 1.3.1.9). Catalysed by enoyl-[acyl-carrier protein] reductase I: fabI. Alternatively: Decanoyl-[acp] + NADP+ <=> trans-Dec-2-enoyl-[acp] + NADPH + H+ (R04962, EC 1.3.1.10). Catalysed by enoyl-[acyl-carrier protein] reductase I: fabI.
17. Decanoyl-[acp] + Malonyl-[acyl-carrier protein] => 3-Oxododecanoyl-[acp]. Decanoyl-[acp] + Malonyl-[acyl-carrier protein] <=> 3-Oxododecanoyl-[acp] + CO2 + Acyl-carrier protein (R04963, EC 2.3.1.179). Catalysed by 3-oxoacyl-[acyl-carrier-protein] synthase II: fabF.
18. 3-Oxododecanoyl-[acp] => (3R)-3-Hydroxydodecanoyl-[acyl-carrier protein]. (3R)-3-Hydroxydodecanoyl-[acyl-carrier protein] + NADP+ <=> 3-Oxododecanoyl-[acp] + NADPH + H+ (R04964, EC 1.1.1.100). Catalysed by 3-oxoacyl-[acyl-carrier protein] reductase: fabG.
19. (3R)-3-Hydroxydodecanoyl-[acyl-carrier protein] => trans-Dodec-2-enoyl-[acp]. (3R)-3-Hydroxydodecanoyl-[acyl-carrier protein] <=> trans-Dodec-2-enoyl-[acp] + H2O (R04965, EC 4.2.1.59). Catalysed by 3-hydroxyacyl-[acyl-carrier-protein] dehydratase: fabZ.
20. trans-Dodec-2-enoyl-[acp] => Dodecanoyl-[acyl-carrier protein]. Dodecanoyl-[acyl-carrier protein] + NAD+ <=> trans-Dodec-2-enoyl-[acp] + NADH + H+ (R04724, EC 1.3.1.9). Catalysed by enoyl-[acyl-carrier protein] reductase I: fabI. Alternatively: Dodecanoyl-[acyl-carrier protein] + NADP+ <=> trans-Dodec-2-enoyl-[acp] + NADPH + H+ (R04725, EC 1.3.1.10). Catalysed by enoyl-[acyl-carrier protein] reductase I: fabI.
21. Dodecanoyl-[acyl-carrier protein] + Malonyl-[acyl-carrier protein] => 3-Oxotetradecanoyl-[acp]. Dodecanoyl-[acyl-carrier protein] + Malonyl-[acyl-carrier protein] <=> 3-Oxotetradecanoyl-[acp] + CO2 + Acyl-carrier protein (R04726, EC 2.3.1.179). Catalysed by 3-oxoacyl-[acyl-carrier-protein] synthase II: fabF.
22. 3-Oxotetradecanoyl-[acp] => (3R)-3-Hydroxytetradecanoyl-[acyl-carrier protein]. (3R)-3-Hydroxytetradecanoyl-[acyl-carrier protein] + NADP+ <=> 3-Oxotetradecanoyl-[acp] + NADPH + H+ (R04566, EC 1.1.1.100). Catalysed by 3-oxoacyl-[acyl-carrier protein] reductase: fabG.
23. (3R)-3-Hydroxytetradecanoyl-[acyl-carrier protein] => trans-Tetradec-2-enoyl-[acp]. (3R)-3-Hydroxytetradecanoyl-[acyl-carrier protein] <=> trans-Tetradec-2-enoyl-[acp] + H2O (R04568, EC 4.2.1.59). Catalysed by 3-hydroxyacyl-[acyl-carrier-protein] dehydratase: fabZ.
24. trans-Tetradec-2-enoyl-[acp] => Tetradecanoyl-[acp]. Tetradecanoyl-[acp] + NAD+ <=> trans-Tetradec-2-enoyl-[acp] + NADH + H+ (R04966, EC 1.3.1.9). Catalysed by enoyl-[acyl-carrier protein] reductase I: fabI. Alternatively: Tetradecanoyl-[acp] + NADP+ <=> trans-Tetradec-2-enoyl-[acp] + NADPH + H+ (R04967, EC 1.3.1.10). Catalysed by enoyl-[acyl-carrier protein] reductase I: fabI.
25. Tetradecanoyl-[acp] + Malonyl-[acyl-carrier protein] => 3-Oxohexadecanoyl-[acp]. Tetradecanoyl-[acp] + Malonyl-[acyl-carrier protein] <=> 3-Oxohexadecanoyl-[acp] + CO2 + Acyl-carrier protein (R04968, EC 2.3.1.179). Catalysed by 3-oxoacyl-[acyl-carrier-protein] synthase II: fabF.
26. 3-Oxohexadecanoyl-[acp] => (3R)-3-Hydroxypalmitoyl-[acyl-carrier protein]. (3R)-3-Hydroxypalmitoyl-[acyl-carrier protein] + NADP+ <=> 3-Oxohexadecanoyl-[acp] + NADPH + H+ (R04543, EC 1.1.1.100). Catalysed by 3-oxoacyl-[acyl-carrier protein] reductase: fabG.
27. (3R)-3-Hydroxypalmitoyl-[acyl-carrier protein] => trans-Hexadec-2-enoyl-[acp]. (3R)-3-Hydroxypalmitoyl-[acyl-carrier protein] <=> trans-Hexadec-2-enoyl-[acp] + H2O (R04544, EC 4.2.1.59). Catalysed by 3-hydroxyacyl-[acyl-carrier-protein] dehydratase: fabZ.
28. trans-Hexadec-2-enoyl-[acp] => Hexadecanoyl-[acp]. Hexadecanoyl-[acp] + NAD+ <=> trans-Hexadec-2-enoyl-[acp] + NADH + H+ (R04969, EC 1.3.1.9). Catalysed by enoyl-[acyl-carrier protein] reductase I: fabI. Alternatively: Hexadecanoyl-[acp] + NADP+ <=> trans-Hexadec-2-enoyl-[acp] + NADPH + H+ (R04970, EC 1.3.1.10). Catalysed by enoyl-[acyl-carrier protein] reductase I: fabI.

[Fatty acid biosynthesis, initiation (module M00082, partly present)]
1. Acetyl-CoA => Malonyl-CoA. ATP + Acetyl-CoA + HCO3- <=> ADP + Orthophosphate + Malonyl-CoA (R00742, EC 6.4.1.2). Catalysed by acetyl-CoA carboxylase, biotin carboxylase subunit: accC (BN4_10264); acetyl-CoA carboxylase carboxyl transferase subunit alpha: accA (BN4_10265), accA (BN4_10725).
2. Malonyl-CoA => Malonyl-[acyl-carrier protein]. Malonyl-CoA + Acyl-carrier protein <=> CoA + Malonyl-[acyl-carrier protein] (R01626, EC 2.3.1.39). Catalysed by [acyl-carrier-protein] S-malonyltransferase: fabD (BN4_12165).
3. From the substrate of step 1: Acetyl-CoA => Acetyl-[acyl-carrier protein]. Reaction R01624. No gene is listed for this step.
4. Acetyl-[acyl-carrier protein] + Malonyl-[acyl-carrier protein] => Acetoacetyl-[acp]. Reaction R04355 (fabF), as in step 1 of module M00083.
* Alternative to steps 3-4: Acetyl-CoA + Malonyl-[acyl-carrier protein] => Acetoacetyl-[acp]. Acetyl-CoA + Malonyl-[acyl-carrier protein] <=> Acetoacetyl-[acp] + CoA + CO2 (R10707, EC 2.3.1.180). Catalysed by 3-oxoacyl-[acyl-carrier-protein] synthase III: fabH (BN4_11612).

[Further reactions]
* Hexadecanoic acid => Palmitoyl-CoA. ATP + Hexadecanoic acid + CoA <=> AMP + Palmitoyl-CoA + Diphosphate (R01280, EC 6.2.1.3). Catalysed by long-chain-fatty-acid---CoA ligase: yngI (BN4_10961), fadD (BN4_12643).
* Hexadecanoyl-[acp] => 3-Oxostearoyl-[acp]. Hexadecanoyl-[acp] + Malonyl-[acyl-carrier protein] <=> 3-Oxostearoyl-[acp] + Acyl-carrier protein + CO2 (R07762, EC 2.3.1.179). Catalysed by 3-oxoacyl-[acyl-carrier-protein] synthase II: fabF.
* 3-Oxostearoyl-[acp] => (3R)-3-Hydroxyoctadecanoyl-[acyl-carrier protein]. 3-Oxostearoyl-[acp] + NADPH + H+ <=> (3R)-3-Hydroxyoctadecanoyl-[acyl-carrier protein] + NADP+ (R07763, EC 1.1.1.100). Catalysed by 3-oxoacyl-[acyl-carrier protein] reductase: fabG.
* (3R)-3-Hydroxyoctadecanoyl-[acyl-carrier protein] => (2E)-Octadecenoyl-[acp]. (3R)-3-Hydroxyoctadecanoyl-[acyl-carrier protein] <=> (2E)-Octadecenoyl-[acp] + H2O (R07764, EC 2.3.1.-, 4.2.1.-). Catalysed by 3-hydroxyacyl-[acyl-carrier-protein] dehydratase: fabZ.
* (2E)-Octadecenoyl-[acp] => Octadecanoyl-[acyl-carrier protein]. (2E)-Octadecenoyl-[acp] + NADH + H+ <=> Octadecanoyl-[acyl-carrier protein] + NAD+ (R07765, EC 1.3.1.9). Catalysed by enoyl-[acyl-carrier protein] reductase I: fabI.

[Modules complete in this genome]
* beta-Oxidation, acyl-CoA synthesis (M00086)
* Fatty acid biosynthesis, elongation (M00083)
